A KEGG organism pathway
Organism: Lactobacillus helveticus R0052 (Prokaryotes > Bacteria > Bacilli > Lactobacillus)
Projected from a reference pathway through KEGG orthologs, so not all of it need apply to this organism.

Genes
  ddl (R0052_00795): D-alanine-D-alanine ligase Ddl [K01921; EC 6.3.2.4]
  alr (R0052_01465): alanine racemase [K01775; EC 5.1.1.1]
  R0052_01450: UDP-N-acetylmuramoylalanyl-D-glutamyl-2,6-diaminopimelate-D-alanyl-D-alanine ligase [K01929; EC 6.3.2.10]
  mraY (R0052_07655): phospho-N-acetylmuramoyl-pentapeptide-transferase [K01000; EC 2.7.8.13]
  murG (R0052_07645): undecaprenyldiphospho-muramoylpentapeptide beta-N-acetylglucosaminyltransferase [K02563; EC 2.4.1.227]

Name of this pathway: Vancomycin resistance - Lactobacillus helveticus R0052
KEGG pathway lhr01502
Class: Human Diseases > Drug resistance: antimicrobial
